Organism: Bos taurus
Category: Metabolic

Summary:
A triglyceride (TG, triacylglycerol, TAG, or triacylglyceride) is an ester derived from glycerol and three fatty acids. Triglycerides are the main constituents of body fat in humans and other animals, as well as vegetable fat. They are also present in the blood to enable the bidirectional transference of adipose fat and blood glucose from the liver, and are a major component of human skin oils (Wikipedia). De novo biosynthesis of triglycerides is also known as the phosphatidic acid pathway, and it is mainly associated with the liver and adipose tissue. All membrane-localized enzymes are coloured dark green in the image. First, dihydroxyacetone phosphate (or glycerone phosphate) from glycolysis is used by the cytosolic enzyme glycerol-3-phosphate dehydrogenase [NAD(+)] to synthesize sn-glycerol 3-phosphate. Second, the mitochondrial outer membrane enzyme glycerol-3-phosphate acyltransferase esterifies an acyl-group to the sn-1 position of sn-glycerol 3-phosphate to form 1-acyl-sn-glycerol 3-phosphate (lysophosphatidic acid or LPA). The next three steps are localized to the endoplasmic reticulum membrane. The enzyme 1-acyl-sn-glycerol-3-phosphate acyltransferase converts LPA into phosphatidic acid (1,2-diacyl-sn-glycerol 3-phosphate) by esterifying an acyl-group to the sn-2 position of the glycerol backbone. Next, magnesium-dependent phosphatidate phosphatase catalyzes the conversion of phosphatidic acid into diacylglycerol. Last, the enzyme diacylglycerol O-acyltransferase synthesizes triacylglycerol from diacylglycerol and a fatty acyl-CoA.

Steps:
1. NADH + Dihydroxyacetone phosphate + Hydrogen Ion => NAD + Glycerol 3-phosphate; enzyme: Glycerol-3-phosphate dehydrogenase [NAD(+)], cytoplasmic (GPD1)
2. Arachidonyl-CoA + Glycerol 3-phosphate => Coenzyme A + LPA(20:4(5Z,8Z,11Z,14Z)/0:0); enzyme: Dihydroxyacetone phosphate acyltransferase (GNPAT)
3. Transport: LPA(20:4(5Z,8Z,11Z,14Z)/0:0) [Mitochondrial Outer Membrane] => LPA(20:4(5Z,8Z,11Z,14Z)/0:0) [Endoplasmic Reticulum Membrane]
4. Eicosapentaenoyl-CoA + LPA(20:4(5Z,8Z,11Z,14Z)/0:0) => Coenzyme A + PA(20:4(5Z,8Z,11Z,14Z)/20:5(5Z,8Z,11Z,14Z,17Z)); enzyme: 1-acyl-sn-glycerol-3-phosphate acyltransferase alpha (AGPAT1)
5. Water + PA(20:4(5Z,8Z,11Z,14Z)/20:5(5Z,8Z,11Z,14Z,17Z)) => DG(20:4(5Z,8Z,11Z,14Z)/20:5(5Z,8Z,11Z,14Z,17Z)/0:0) + Phosphate; enzyme: Lipin 1 (LPIN1)
6. DG(20:4(5Z,8Z,11Z,14Z)/20:5(5Z,8Z,11Z,14Z,17Z)/0:0) + Docosadienoyl-CoA => TG(20:4(5Z,8Z,11Z,14Z)/20:5(5Z,8Z,11Z,14Z,17Z)/22:2(13Z,16Z)) + Coenzyme A; enzyme: Diacylglycerol O-acyltransferase 1 (DGAT1)

Linked pathways:
Glycolysis via Dihydroxyacetone phosphate

Proteins:
Glycerol-3-phosphate dehydrogenase [NAD(+)], cytoplasmic (GPD1, Q5EA88); Dihydroxyacetone phosphate acyltransferase (GNPAT, A4IF87); Lipin 1 (LPIN1, E1BPE8); Diacylglycerol O-acyltransferase 1 (DGAT1, Q8MK44); 1-acyl-sn-glycerol-3-phosphate acyltransferase alpha (AGPAT1, Q95JH2)

Metabolites:
Arachidonyl-CoA; Coenzyme A; DG(20:4(5Z,8Z,11Z,14Z)/20:5(5Z,8Z,11Z,14Z,17Z)/0:0); Dihydroxyacetone phosphate; Docosadienoyl-CoA; Eicosapentaenoyl-CoA; Glycerol 3-phosphate; Hydrogen Ion; LPA(20:4(5Z,8Z,11Z,14Z)/0:0); NAD; NADH; PA(20:4(5Z,8Z,11Z,14Z)/20:5(5Z,8Z,11Z,14Z,17Z)); Phosphate; TG(20:4(5Z,8Z,11Z,14Z)/20:5(5Z,8Z,11Z,14Z,17Z)/22:2(13Z,16Z)); Water

Pathway: De Novo Triacylglycerol Biosynthesis TG(20:4(5Z,8Z,11Z,14Z)/20:5(5Z,8Z,11Z,14Z,17Z)/22:2(13Z,16Z)) (SMP0076813, PW077829)